A KEGG organism pathway
Organism: Acinetobacter baumannii ACICU (Prokaryotes > Bacteria > other Gammaproteobacteria > Acinetobacter) (part 1 of 8)
Derived from the reference map by orthology, which does not show that the pathway is active here.

Reaction sequence 1:
1) Acetyl-[acyl-carrier protein] + Malonyl-[acyl-carrier protein] <=> Acetoacetyl-[acp]. Acetyl-[acyl-carrier protein] + Malonyl-[acyl-carrier protein] <=> Acetoacetyl-[acp] + CO2 + Acyl-carrier protein (R04355, EC 2.3.1.179, 2.3.1.41). Catalysed by 3-oxoacyl-[acyl-carrier-protein] synthase I: ACICU_00109, ACICU_00531, ACICU_00813; 3-oxoacyl-[acyl-carrier-protein] synthase II: ACICU_00534.
2) Acetoacetyl-[acp] <=> (3R)-3-Hydroxybutanoyl-[acyl-carrier protein]. (3R)-3-Hydroxybutanoyl-[acyl-carrier protein] + NADP+ <=> Acetoacetyl-[acp] + NADPH + H+ (R04533, EC 1.1.1.100). Catalysed by 3-oxoacyl-[acyl-carrier protein] reductase: ACICU_00533, ACICU_00776, ACICU_01449, ACICU_01943, ACICU_01970, ACICU_02253.
3) (3R)-3-Hydroxybutanoyl-[acyl-carrier protein] <=> But-2-enoyl-[acyl-carrier protein]. (3R)-3-Hydroxybutanoyl-[acyl-carrier protein] <=> But-2-enoyl-[acyl-carrier protein] + H2O (R04428, EC 4.2.1.59). Catalysed by 3-hydroxyacyl-[acyl-carrier-protein] dehydratase: ACICU_02089.
4) But-2-enoyl-[acyl-carrier protein] <=> Butyryl-[acp]. Butyryl-[acp] + NAD+ <=> But-2-enoyl-[acyl-carrier protein] + NADH + H+ (R04429, EC 1.3.1.9). Catalysed by enoyl-[acyl-carrier protein] reductase I: ACICU_00543. Alternatively: Butyryl-[acp] + NADP+ <=> But-2-enoyl-[acyl-carrier protein] + NADPH + H+ (R04430, EC 1.3.1.10). Catalysed by enoyl-[acyl-carrier protein] reductase I: ACICU_00543.
5) Butyryl-[acp] + Malonyl-[acyl-carrier protein] <=> 3-Oxohexanoyl-[acp]. Butyryl-[acp] + Malonyl-[acyl-carrier protein] <=> 3-Oxohexanoyl-[acp] + CO2 + Acyl-carrier protein (R04952, EC 2.3.1.179, 2.3.1.41). Catalysed by 3-oxoacyl-[acyl-carrier-protein] synthase I: ACICU_00109, ACICU_00531, ACICU_00813; 3-oxoacyl-[acyl-carrier-protein] synthase II: ACICU_00534.
6) 3-Oxohexanoyl-[acp] <=> (3R)-3-Hydroxyhexanoyl-[acyl-carrier protein]. (3R)-3-Hydroxyhexanoyl-[acyl-carrier protein] + NADP+ <=> 3-Oxohexanoyl-[acp] + NADPH + H+ (R04953, EC 1.1.1.100). Catalysed by 3-oxoacyl-[acyl-carrier protein] reductase: ACICU_00533, ACICU_00776, ACICU_01449, ACICU_01943, ACICU_01970, ACICU_02253.
7) (3R)-3-Hydroxyhexanoyl-[acyl-carrier protein] <=> trans-Hex-2-enoyl-[acp]. (3R)-3-Hydroxyhexanoyl-[acyl-carrier protein] <=> trans-Hex-2-enoyl-[acp] + H2O (R04954, EC 4.2.1.59). Catalysed by 3-hydroxyacyl-[acyl-carrier-protein] dehydratase: ACICU_02089.
8) trans-Hex-2-enoyl-[acp] <=> Hexanoyl-[acp]. Hexanoyl-[acp] + NAD+ <=> trans-Hex-2-enoyl-[acp] + NADH + H+ (R04955, EC 1.3.1.9). Catalysed by enoyl-[acyl-carrier protein] reductase I: ACICU_00543. Alternatively: Hexanoyl-[acp] + NADP+ <=> trans-Hex-2-enoyl-[acp] + NADPH + H+ (R04956, EC 1.3.1.10). Catalysed by enoyl-[acyl-carrier protein] reductase I: ACICU_00543.
9) Hexanoyl-[acp] + Malonyl-[acyl-carrier protein] <=> 3-Oxooctanoyl-[acp]. Hexanoyl-[acp] + Malonyl-[acyl-carrier protein] <=> 3-Oxooctanoyl-[acp] + CO2 + Acyl-carrier protein (R04957, EC 2.3.1.179, 2.3.1.41). Catalysed by 3-oxoacyl-[acyl-carrier-protein] synthase I: ACICU_00109, ACICU_00531, ACICU_00813; 3-oxoacyl-[acyl-carrier-protein] synthase II: ACICU_00534.
10) 3-Oxooctanoyl-[acp] <=> (3R)-3-Hydroxyoctanoyl-[acyl-carrier protein]. (3R)-3-Hydroxyoctanoyl-[acyl-carrier protein] + NADP+ <=> 3-Oxooctanoyl-[acp] + NADPH + H+ (R04536, EC 1.1.1.100). Catalysed by 3-oxoacyl-[acyl-carrier protein] reductase: ACICU_00533, ACICU_00776, ACICU_01449, ACICU_01943, ACICU_01970, ACICU_02253.
11) (3R)-3-Hydroxyoctanoyl-[acyl-carrier protein] <=> trans-Oct-2-enoyl-[acp]. (3R)-3-Hydroxyoctanoyl-[acyl-carrier protein] <=> trans-Oct-2-enoyl-[acp] + H2O (R04537, EC 4.2.1.59). Catalysed by 3-hydroxyacyl-[acyl-carrier-protein] dehydratase: ACICU_02089.
12) trans-Oct-2-enoyl-[acp] <=> Octanoyl-[acp]. Octanoyl-[acp] + NAD+ <=> trans-Oct-2-enoyl-[acp] + NADH + H+ (R04958, EC 1.3.1.9). Catalysed by enoyl-[acyl-carrier protein] reductase I: ACICU_00543. Alternatively: Octanoyl-[acp] + NADP+ <=> trans-Oct-2-enoyl-[acp] + NADPH + H+ (R04959, EC 1.3.1.10). Catalysed by enoyl-[acyl-carrier protein] reductase I: ACICU_00543.
13) Octanoyl-[acp] + Malonyl-[acyl-carrier protein] <=> 3-Oxodecanoyl-[acp]. Octanoyl-[acp] + Malonyl-[acyl-carrier protein] <=> 3-Oxodecanoyl-[acp] + CO2 + Acyl-carrier protein (R04960, EC 2.3.1.179, 2.3.1.41). Catalysed by 3-oxoacyl-[acyl-carrier-protein] synthase I: ACICU_00109, ACICU_00531, ACICU_00813; 3-oxoacyl-[acyl-carrier-protein] synthase II: ACICU_00534.
14) 3-Oxodecanoyl-[acp] <=> (3R)-3-Hydroxydecanoyl-[acyl-carrier protein]. (3R)-3-Hydroxydecanoyl-[acyl-carrier protein] + NADP+ <=> 3-Oxodecanoyl-[acp] + NADPH (R04534, EC 1.1.1.100). Catalysed by 3-oxoacyl-[acyl-carrier protein] reductase: ACICU_00533, ACICU_00776, ACICU_01449, ACICU_01943, ACICU_01970, ACICU_02253.
15) (3R)-3-Hydroxydecanoyl-[acyl-carrier protein] <=> trans-Dec-2-enoyl-[acp]. (3R)-3-Hydroxydecanoyl-[acyl-carrier protein] <=> trans-Dec-2-enoyl-[acp] + H2O (R04535, EC 4.2.1.59). Catalysed by 3-hydroxyacyl-[acyl-carrier-protein] dehydratase: ACICU_02089.
16) trans-Dec-2-enoyl-[acp] <=> Decanoyl-[acp]. Decanoyl-[acp] + NAD+ <=> trans-Dec-2-enoyl-[acp] + NADH + H+ (R04961, EC 1.3.1.9). Catalysed by enoyl-[acyl-carrier protein] reductase I: ACICU_00543. Alternatively: Decanoyl-[acp] + NADP+ <=> trans-Dec-2-enoyl-[acp] + NADPH + H+ (R04962, EC 1.3.1.10). Catalysed by enoyl-[acyl-carrier protein] reductase I: ACICU_00543.
17) Decanoyl-[acp] + Malonyl-[acyl-carrier protein] <=> 3-Oxododecanoyl-[acp]. Decanoyl-[acp] + Malonyl-[acyl-carrier protein] <=> 3-Oxododecanoyl-[acp] + CO2 + Acyl-carrier protein (R04963, EC 2.3.1.179, 2.3.1.41). Catalysed by 3-oxoacyl-[acyl-carrier-protein] synthase I: ACICU_00109, ACICU_00531, ACICU_00813; 3-oxoacyl-[acyl-carrier-protein] synthase II: ACICU_00534.
18) 3-Oxododecanoyl-[acp] <=> (3R)-3-Hydroxydodecanoyl-[acyl-carrier protein]. (3R)-3-Hydroxydodecanoyl-[acyl-carrier protein] + NADP+ <=> 3-Oxododecanoyl-[acp] + NADPH + H+ (R04964, EC 1.1.1.100). Catalysed by 3-oxoacyl-[acyl-carrier protein] reductase: ACICU_00533, ACICU_00776, ACICU_01449, ACICU_01943, ACICU_01970, ACICU_02253.
19) (3R)-3-Hydroxydodecanoyl-[acyl-carrier protein] <=> trans-Dodec-2-enoyl-[acp]. (3R)-3-Hydroxydodecanoyl-[acyl-carrier protein] <=> trans-Dodec-2-enoyl-[acp] + H2O (R04965, EC 4.2.1.59). Catalysed by 3-hydroxyacyl-[acyl-carrier-protein] dehydratase: ACICU_02089.
20) trans-Dodec-2-enoyl-[acp] <=> Dodecanoyl-[acyl-carrier protein]. Dodecanoyl-[acyl-carrier protein] + NAD+ <=> trans-Dodec-2-enoyl-[acp] + NADH + H+ (R04724, EC 1.3.1.9). Catalysed by enoyl-[acyl-carrier protein] reductase I: ACICU_00543. Alternatively: Dodecanoyl-[acyl-carrier protein] + NADP+ <=> trans-Dodec-2-enoyl-[acp] + NADPH + H+ (R04725, EC 1.3.1.10). Catalysed by enoyl-[acyl-carrier protein] reductase I: ACICU_00543.
21) Dodecanoyl-[acyl-carrier protein] + Malonyl-[acyl-carrier protein] <=> 3-Oxotetradecanoyl-[acp]. Dodecanoyl-[acyl-carrier protein] + Malonyl-[acyl-carrier protein] <=> 3-Oxotetradecanoyl-[acp] + CO2 + Acyl-carrier protein (R04726, EC 2.3.1.179, 2.3.1.41). Catalysed by 3-oxoacyl-[acyl-carrier-protein] synthase I: ACICU_00109, ACICU_00531, ACICU_00813; 3-oxoacyl-[acyl-carrier-protein] synthase II: ACICU_00534.
22) 3-Oxotetradecanoyl-[acp] <=> (3R)-3-Hydroxytetradecanoyl-[acyl-carrier protein]. (3R)-3-Hydroxytetradecanoyl-[acyl-carrier protein] + NADP+ <=> 3-Oxotetradecanoyl-[acp] + NADPH + H+ (R04566, EC 1.1.1.100). Catalysed by 3-oxoacyl-[acyl-carrier protein] reductase: ACICU_00533, ACICU_00776, ACICU_01449, ACICU_01943, ACICU_01970, ACICU_02253.
23) (3R)-3-Hydroxytetradecanoyl-[acyl-carrier protein] <=> trans-Tetradec-2-enoyl-[acp]. (3R)-3-Hydroxytetradecanoyl-[acyl-carrier protein] <=> trans-Tetradec-2-enoyl-[acp] + H2O (R04568, EC 4.2.1.59). Catalysed by 3-hydroxyacyl-[acyl-carrier-protein] dehydratase: ACICU_02089.
24) trans-Tetradec-2-enoyl-[acp] <=> Tetradecanoyl-[acp]. Tetradecanoyl-[acp] + NAD+ <=> trans-Tetradec-2-enoyl-[acp] + NADH + H+ (R04966, EC 1.3.1.9). Catalysed by enoyl-[acyl-carrier protein] reductase I: ACICU_00543. Alternatively: Tetradecanoyl-[acp] + NADP+ <=> trans-Tetradec-2-enoyl-[acp] + NADPH + H+ (R04967, EC 1.3.1.10). Catalysed by enoyl-[acyl-carrier protein] reductase I: ACICU_00543.
25) Tetradecanoyl-[acp] + Malonyl-[acyl-carrier protein] <=> 3-Oxohexadecanoyl-[acp]. Tetradecanoyl-[acp] + Malonyl-[acyl-carrier protein] <=> 3-Oxohexadecanoyl-[acp] + CO2 + Acyl-carrier protein (R04968, EC 2.3.1.179, 2.3.1.41). Catalysed by 3-oxoacyl-[acyl-carrier-protein] synthase I: ACICU_00109, ACICU_00531, ACICU_00813; 3-oxoacyl-[acyl-carrier-protein] synthase II: ACICU_00534.
26) 3-Oxohexadecanoyl-[acp] <=> (3R)-3-Hydroxypalmitoyl-[acyl-carrier protein]. (3R)-3-Hydroxypalmitoyl-[acyl-carrier protein] + NADP+ <=> 3-Oxohexadecanoyl-[acp] + NADPH + H+ (R04543, EC 1.1.1.100). Catalysed by 3-oxoacyl-[acyl-carrier protein] reductase: ACICU_00533, ACICU_00776, ACICU_01449, ACICU_01943, ACICU_01970, ACICU_02253.
27) (3R)-3-Hydroxypalmitoyl-[acyl-carrier protein] <=> trans-Hexadec-2-enoyl-[acp]. (3R)-3-Hydroxypalmitoyl-[acyl-carrier protein] <=> trans-Hexadec-2-enoyl-[acp] + H2O (R04544, EC 4.2.1.59). Catalysed by 3-hydroxyacyl-[acyl-carrier-protein] dehydratase: ACICU_02089.
28) trans-Hexadec-2-enoyl-[acp] <=> Hexadecanoyl-[acp]. Hexadecanoyl-[acp] + NAD+ <=> trans-Hexadec-2-enoyl-[acp] + NADH + H+ (R04969, EC 1.3.1.9). Catalysed by enoyl-[acyl-carrier protein] reductase I: ACICU_00543. Alternatively: Hexadecanoyl-[acp] + NADP+ <=> trans-Hexadec-2-enoyl-[acp] + NADPH + H+ (R04970, EC 1.3.1.10). Catalysed by enoyl-[acyl-carrier protein] reductase I: ACICU_00543.

Reaction sequence 2 (genes listed for only part of it):
1) Palmitoyl-CoA <=> trans-Hexadec-2-enoyl-CoA. Palmitoyl-CoA + FAD <=> trans-Hexadec-2-enoyl-CoA + FADH2 (R01279, EC 1.3.8.7, 1.3.8.8, 1.3.99.-). Catalysed by acyl-CoA dehydrogenase: ACICU_01667, ACICU_01944, ACICU_01945, ACICU_01983, ACICU_03213; long-chain-acyl-CoA dehydrogenase: ACICU_02477, ACICU_03250; acyl-CoA dehydrogenase: ACICU_02533.
2) trans-Hexadec-2-enoyl-CoA <=> (S)-3-Hydroxyhexadecanoyl-CoA. (S)-3-Hydroxyhexadecanoyl-CoA <=> trans-Hexadec-2-enoyl-CoA + H2O (R04738, EC 4.2.1.17). Catalysed by enoyl-CoA hydratase: ACICU_00133, ACICU_01341, ACICU_01394; 3-hydroxyacyl-CoA dehydrogenase / enoyl-CoA hydratase / 3-hydroxybutyryl-CoA epimerase: ACICU_03101; 3-hydroxyacyl-CoA dehydrogenase / enoyl-CoA hydratase / 3-hydroxybutyryl-CoA epimerase / enoyl-CoA isomerase: ACICU_00322.
3) (S)-3-Hydroxyhexadecanoyl-CoA <=> 3-Oxopalmitoyl-CoA. (S)-3-Hydroxyhexadecanoyl-CoA + NAD+ <=> 3-Oxopalmitoyl-CoA + NADH + H+ (R04737, EC 1.1.1.35). Catalysed by 3-hydroxyacyl-CoA dehydrogenase / enoyl-CoA hydratase / 3-hydroxybutyryl-CoA epimerase: ACICU_03101; 3-hydroxyacyl-CoA dehydrogenase / enoyl-CoA hydratase / 3-hydroxybutyryl-CoA epimerase / enoyl-CoA isomerase: ACICU_00322.
4) 3-Oxopalmitoyl-CoA <=> Tetradecanoyl-CoA + Acetyl-CoA. Tetradecanoyl-CoA + Acetyl-CoA <=> CoA + 3-Oxopalmitoyl-CoA (R03991, EC 2.3.1.16). Catalysed by acetyl-CoA acyltransferase: ACICU_00321.
5) Tetradecanoyl-CoA <=> trans-Tetradec-2-enoyl-CoA. Tetradecanoyl-CoA + FAD <=> trans-Tetradec-2-enoyl-CoA + FADH2 (R03990, EC 1.3.8.7, 1.3.8.8, 1.3.99.-). Catalysed by acyl-CoA dehydrogenase: ACICU_01667, ACICU_01944, ACICU_01945, ACICU_01983, ACICU_03213; long-chain-acyl-CoA dehydrogenase: ACICU_02477, ACICU_03250; acyl-CoA dehydrogenase: ACICU_02533.
6) trans-Tetradec-2-enoyl-CoA <=> (S)-3-Hydroxytetradecanoyl-CoA. (S)-3-Hydroxytetradecanoyl-CoA <=> trans-Tetradec-2-enoyl-CoA + H2O (R04740, EC 4.2.1.17). Catalysed by enoyl-CoA hydratase: ACICU_00133, ACICU_01341, ACICU_01394; 3-hydroxyacyl-CoA dehydrogenase / enoyl-CoA hydratase / 3-hydroxybutyryl-CoA epimerase: ACICU_03101; 3-hydroxyacyl-CoA dehydrogenase / enoyl-CoA hydratase / 3-hydroxybutyryl-CoA epimerase / enoyl-CoA isomerase: ACICU_00322.
7) (S)-3-Hydroxytetradecanoyl-CoA <=> 3-Oxotetradecanoyl-CoA. (S)-3-Hydroxytetradecanoyl-CoA + NAD+ <=> 3-Oxotetradecanoyl-CoA + NADH (R04739, EC 1.1.1.35). Catalysed by 3-hydroxyacyl-CoA dehydrogenase / enoyl-CoA hydratase / 3-hydroxybutyryl-CoA epimerase: ACICU_03101; 3-hydroxyacyl-CoA dehydrogenase / enoyl-CoA hydratase / 3-hydroxybutyryl-CoA epimerase / enoyl-CoA isomerase: ACICU_00322.
8) 3-Oxotetradecanoyl-CoA <=> Lauroyl-CoA + Acetyl-CoA. Lauroyl-CoA + Acetyl-CoA <=> CoA + 3-Oxotetradecanoyl-CoA (R03858, EC 2.3.1.16). Catalysed by acetyl-CoA acyltransferase: ACICU_00321.
9) Lauroyl-CoA <=> 2-trans-Dodecenoyl-CoA. Lauroyl-CoA + FAD <=> 2-trans-Dodecenoyl-CoA + FADH2 (R03857, EC 1.3.8.7, 1.3.8.8, 1.3.99.-). Catalysed by acyl-CoA dehydrogenase: ACICU_01667, ACICU_01944, ACICU_01945, ACICU_01983, ACICU_03213; long-chain-acyl-CoA dehydrogenase: ACICU_02477, ACICU_03250; acyl-CoA dehydrogenase: ACICU_02533.
10) 2-trans-Dodecenoyl-CoA <=> (S)-3-Hydroxydodecanoyl-CoA. (S)-3-Hydroxydodecanoyl-CoA <=> 2-trans-Dodecenoyl-CoA + H2O (R04170, EC 4.2.1.17). Catalysed by enoyl-CoA hydratase: ACICU_00133, ACICU_01341, ACICU_01394; 3-hydroxyacyl-CoA dehydrogenase / enoyl-CoA hydratase / 3-hydroxybutyryl-CoA epimerase: ACICU_03101; 3-hydroxyacyl-CoA dehydrogenase / enoyl-CoA hydratase / 3-hydroxybutyryl-CoA epimerase / enoyl-CoA isomerase: ACICU_00322.
11) (S)-3-Hydroxydodecanoyl-CoA <=> 3-Oxododecanoyl-CoA. (S)-3-Hydroxydodecanoyl-CoA + NAD+ <=> 3-Oxododecanoyl-CoA + NADH + H+ (R04741, EC 1.1.1.35). Catalysed by 3-hydroxyacyl-CoA dehydrogenase / enoyl-CoA hydratase / 3-hydroxybutyryl-CoA epimerase: ACICU_03101; 3-hydroxyacyl-CoA dehydrogenase / enoyl-CoA hydratase / 3-hydroxybutyryl-CoA epimerase / enoyl-CoA isomerase: ACICU_00322.
12) 3-Oxododecanoyl-CoA <=> Decanoyl-CoA + Acetyl-CoA. Decanoyl-CoA + Acetyl-CoA <=> CoA + 3-Oxododecanoyl-CoA (R04742, EC 2.3.1.16). Catalysed by acetyl-CoA acyltransferase: ACICU_00321.
13) Decanoyl-CoA <=> trans-Dec-2-enoyl-CoA. Decanoyl-CoA + FAD <=> trans-Dec-2-enoyl-CoA + FADH2 (R04754, EC 1.3.8.7, 1.3.8.8, 1.3.99.-). Catalysed by acyl-CoA dehydrogenase: ACICU_01667, ACICU_01944, ACICU_01945, ACICU_01983, ACICU_03213; long-chain-acyl-CoA dehydrogenase: ACICU_02477, ACICU_03250; acyl-CoA dehydrogenase: ACICU_02533.
14) trans-Dec-2-enoyl-CoA <=> (S)-Hydroxydecanoyl-CoA. (S)-Hydroxydecanoyl-CoA <=> trans-Dec-2-enoyl-CoA + H2O (R04744, EC 4.2.1.17). Catalysed by enoyl-CoA hydratase: ACICU_00133, ACICU_01341, ACICU_01394; 3-hydroxyacyl-CoA dehydrogenase / enoyl-CoA hydratase / 3-hydroxybutyryl-CoA epimerase: ACICU_03101; 3-hydroxyacyl-CoA dehydrogenase / enoyl-CoA hydratase / 3-hydroxybutyryl-CoA epimerase / enoyl-CoA isomerase: ACICU_00322.
15) (S)-Hydroxydecanoyl-CoA <=> 3-Oxodecanoyl-CoA. Reaction R04743. No gene is listed for this step.
16) 3-Oxodecanoyl-CoA <=> Octanoyl-CoA + Acetyl-CoA. Octanoyl-CoA + Acetyl-CoA <=> CoA + 3-Oxodecanoyl-CoA (R03778, EC 2.3.1.16). Catalysed by acetyl-CoA acyltransferase: ACICU_00321.
17) Octanoyl-CoA <=> trans-Oct-2-enoyl-CoA. Octanoyl-CoA + FAD <=> trans-Oct-2-enoyl-CoA + FADH2 (R03777, EC 1.3.8.7, 1.3.8.8, 1.3.99.-). Catalysed by acyl-CoA dehydrogenase: ACICU_01667, ACICU_01944, ACICU_01945, ACICU_01983, ACICU_03213; long-chain-acyl-CoA dehydrogenase: ACICU_02477, ACICU_03250; acyl-CoA dehydrogenase: ACICU_02533.
18) trans-Oct-2-enoyl-CoA <=> (S)-3-Hydroxyoctanoyl-CoA. (S)-3-Hydroxyoctanoyl-CoA <=> trans-Oct-2-enoyl-CoA + H2O (R04746, EC 4.2.1.17). Catalysed by enoyl-CoA hydratase: ACICU_00133, ACICU_01341, ACICU_01394; 3-hydroxyacyl-CoA dehydrogenase / enoyl-CoA hydratase / 3-hydroxybutyryl-CoA epimerase: ACICU_03101; 3-hydroxyacyl-CoA dehydrogenase / enoyl-CoA hydratase / 3-hydroxybutyryl-CoA epimerase / enoyl-CoA isomerase: ACICU_00322.
19) (S)-3-Hydroxyoctanoyl-CoA <=> 3-Oxooctanoyl-CoA. (S)-3-Hydroxyoctanoyl-CoA + NAD+ <=> 3-Oxooctanoyl-CoA + NADH + H+ (R04745, EC 1.1.1.35). Catalysed by 3-hydroxyacyl-CoA dehydrogenase / enoyl-CoA hydratase / 3-hydroxybutyryl-CoA epimerase: ACICU_03101; 3-hydroxyacyl-CoA dehydrogenase / enoyl-CoA hydratase / 3-hydroxybutyryl-CoA epimerase / enoyl-CoA isomerase: ACICU_00322.
20) 3-Oxooctanoyl-CoA <=> Hexanoyl-CoA + Acetyl-CoA. Hexanoyl-CoA + Acetyl-CoA <=> CoA + 3-Oxooctanoyl-CoA (R04747, EC 2.3.1.16). Catalysed by acetyl-CoA acyltransferase: ACICU_00321.
21) Hexanoyl-CoA <=> trans-Hex-2-enoyl-CoA. Hexanoyl-CoA + FAD <=> trans-Hex-2-enoyl-CoA + FADH2 (R04751, EC 1.3.8.1, 1.3.8.7, 1.3.8.8, 1.3.99.-). Catalysed by butyryl-CoA dehydrogenase: ACICU_00132; acyl-CoA dehydrogenase: ACICU_01667, ACICU_01944, ACICU_01945, ACICU_01983, ACICU_03213; long-chain-acyl-CoA dehydrogenase: ACICU_02477, ACICU_03250; acyl-CoA dehydrogenase: ACICU_02533.
22) trans-Hex-2-enoyl-CoA <=> (S)-Hydroxyhexanoyl-CoA. (S)-Hydroxyhexanoyl-CoA <=> trans-Hex-2-enoyl-CoA + H2O (R04749, EC 4.2.1.17). Catalysed by enoyl-CoA hydratase: ACICU_00133, ACICU_01341, ACICU_01394; 3-hydroxyacyl-CoA dehydrogenase / enoyl-CoA hydratase / 3-hydroxybutyryl-CoA epimerase: ACICU_03101; 3-hydroxyacyl-CoA dehydrogenase / enoyl-CoA hydratase / 3-hydroxybutyryl-CoA epimerase / enoyl-CoA isomerase: ACICU_00322.
23) (S)-Hydroxyhexanoyl-CoA <=> 3-Oxohexanoyl-CoA. (S)-Hydroxyhexanoyl-CoA + NAD+ <=> 3-Oxohexanoyl-CoA + NADH + H+ (R04748, EC 1.1.1.35). Catalysed by 3-hydroxyacyl-CoA dehydrogenase / enoyl-CoA hydratase / 3-hydroxybutyryl-CoA epimerase: ACICU_03101; 3-hydroxyacyl-CoA dehydrogenase / enoyl-CoA hydratase / 3-hydroxybutyryl-CoA epimerase / enoyl-CoA isomerase: ACICU_00322.
24) 3-Oxohexanoyl-CoA <=> Butanoyl-CoA + Acetyl-CoA. Acetyl-CoA + Butanoyl-CoA <=> CoA + 3-Oxohexanoyl-CoA (R01177, EC 2.3.1.16, 2.3.1.9). Catalysed by acetyl-CoA C-acetyltransferase: ACICU_01767, ACICU_02254, ACICU_03091, ACICU_03100; acetyl-CoA acyltransferase: ACICU_00321.
25) Butanoyl-CoA <=> Crotonoyl-CoA. Butanoyl-CoA + FAD <=> FADH2 + Crotonoyl-CoA (R01175, EC 1.3.8.1, 1.3.8.7, 1.3.99.-). Catalysed by butyryl-CoA dehydrogenase: ACICU_00132; acyl-CoA dehydrogenase: ACICU_01667, ACICU_01944, ACICU_01945, ACICU_01983, ACICU_03213; acyl-CoA dehydrogenase: ACICU_02533.
26) Crotonoyl-CoA <=> (S)-3-Hydroxybutanoyl-CoA. (S)-3-Hydroxybutanoyl-CoA <=> Crotonoyl-CoA + H2O (R03026, EC 4.2.1.17). Catalysed by enoyl-CoA hydratase: ACICU_00133, ACICU_01341, ACICU_01394; 3-hydroxyacyl-CoA dehydrogenase / enoyl-CoA hydratase / 3-hydroxybutyryl-CoA epimerase: ACICU_03101; 3-hydroxyacyl-CoA dehydrogenase / enoyl-CoA hydratase / 3-hydroxybutyryl-CoA epimerase / enoyl-CoA isomerase: ACICU_00322.
27) (S)-3-Hydroxybutanoyl-CoA <=> Acetoacetyl-CoA. (S)-3-Hydroxybutanoyl-CoA + NAD+ <=> Acetoacetyl-CoA + NADH + H+ (R01975, EC 1.1.1.35). Catalysed by 3-hydroxyacyl-CoA dehydrogenase / enoyl-CoA hydratase / 3-hydroxybutyryl-CoA epimerase: ACICU_03101; 3-hydroxyacyl-CoA dehydrogenase / enoyl-CoA hydratase / 3-hydroxybutyryl-CoA epimerase / enoyl-CoA isomerase: ACICU_00322.
28) Acetoacetyl-CoA <=> Acetyl-CoA. 2 Acetyl-CoA <=> CoA + Acetoacetyl-CoA (R00238, EC 2.3.1.16, 2.3.1.9). Catalysed by acetyl-CoA C-acetyltransferase: ACICU_01767, ACICU_02254, ACICU_03091, ACICU_03100; acetyl-CoA acyltransferase: ACICU_00321.

Reaction sequence 3:
1) Acetyl-CoA + Oxaloacetate <=> Citrate. Citrate + CoA <=> Acetyl-CoA + H2O + Oxaloacetate (R00351, EC 2.3.3.1, 2.3.3.5). Catalysed by citrate synthase: ACICU_02961; 2-methylcitrate synthase: ACICU_00100.
2) Citrate <=> Isocitrate. Citrate <=> cis-Aconitate + H2O (R01325, EC 4.2.1.3). Catalysed by aconitate hydratase 2 / 2-methylisocitrate dehydratase: ACICU_02328; aconitate hydratase A / 2-methylisocitrate dehydratase: ACICU_00562. Then: Isocitrate <=> cis-Aconitate + H2O (R01900, EC 4.2.1.3). Catalysed by aconitate hydratase 2 / 2-methylisocitrate dehydratase: ACICU_02328; aconitate hydratase A / 2-methylisocitrate dehydratase: ACICU_00562. Alternatively: Citrate <=> Isocitrate (R01324, EC 4.2.1.3). Catalysed by aconitate hydratase 2 / 2-methylisocitrate dehydratase: ACICU_02328; aconitate hydratase A / 2-methylisocitrate dehydratase: ACICU_00562.
3) Isocitrate <=> 2-Oxoglutarate. Isocitrate + NADP+ <=> Oxalosuccinate + NADPH + H+ (R01899, EC 1.1.1.42). Catalysed by isocitrate dehydrogenase: ACICU_02687, ACICU_02689. Then: Oxalosuccinate <=> 2-Oxoglutarate + CO2 (R00268, EC 1.1.1.42). Catalysed by isocitrate dehydrogenase: ACICU_02687, ACICU_02689. Alternatively: Isocitrate + NADP+ <=> 2-Oxoglutarate + CO2 + NADPH + H+ (R00267, EC 1.1.1.42). Catalysed by isocitrate dehydrogenase: ACICU_02687, ACICU_02689.
4) 2-Oxoglutarate + Enzyme N6-(lipoyl)lysine => [Dihydrolipoyllysine-residue succinyltransferase] S-succinyldihydrolipoyllysine. 2-Oxoglutarate + Thiamin diphosphate <=> 3-Carboxy-1-hydroxypropyl-ThPP + CO2 (R00621, EC 1.2.4.2). Catalysed by 2-oxoglutarate dehydrogenase E1 component: ACICU_02955. Then: 3-Carboxy-1-hydroxypropyl-ThPP + Enzyme N6-(lipoyl)lysine <=> [Dihydrolipoyllysine-residue succinyltransferase] S-succinyldihydrolipoyllysine + Thiamin diphosphate (R03316, EC 1.2.4.2). Catalysed by 2-oxoglutarate dehydrogenase E1 component: ACICU_02955. Alternatively: 2-Oxoglutarate + Enzyme N6-(lipoyl)lysine <=> [Dihydrolipoyllysine-residue succinyltransferase] S-succinyldihydrolipoyllysine + CO2 (R01700, EC 1.2.4.2). Catalysed by 2-oxoglutarate dehydrogenase E1 component: ACICU_02955.
5) [Dihydrolipoyllysine-residue succinyltransferase] S-succinyldihydrolipoyllysine => Succinyl-CoA + Enzyme N6-(dihydrolipoyl)lysine. Succinyl-CoA + Enzyme N6-(dihydrolipoyl)lysine <=> CoA + [Dihydrolipoyllysine-residue succinyltransferase] S-succinyldihydrolipoyllysine (R02570, EC 2.3.1.61). Catalysed by 2-oxoglutarate dehydrogenase E2 component (dihydrolipoamide succinyltransferase): ACICU_02954.
6) Enzyme N6-(dihydrolipoyl)lysine <=> Enzyme N6-(lipoyl)lysine. Enzyme N6-(dihydrolipoyl)lysine + NAD+ <=> Enzyme N6-(lipoyl)lysine + NADH + H+ (R07618, EC 1.8.1.4). Catalysed by dihydrolipoyl dehydrogenase: ACICU_01738, ACICU_02953, ACICU_03185.
7) Succinyl-CoA <=> Succinate. ATP + Succinate + CoA <=> ADP + Orthophosphate + Succinyl-CoA (R00405, EC 6.2.1.5). Catalysed by succinyl-CoA synthetase alpha subunit: ACICU_02951; succinyl-CoA synthetase beta subunit: ACICU_02952. Alternatively: Succinyl-CoA + Acetate <=> Acetyl-CoA + Succinate (R10343, EC 2.8.3.18). Catalysed by succinyl-CoA:acetate CoA-transferase: ACICU_03426.
8) Succinate <=> Fumarate. Quinone + Succinate <=> Hydroquinone + Fumarate (R02164, EC 1.3.5.1). Catalysed by succinate dehydrogenase flavoprotein subunit: ACICU_02958; succinate dehydrogenase iron-sulfur subunit: ACICU_02957; succinate dehydrogenase cytochrome b subunit: ACICU_02960; succinate dehydrogenase membrane anchor subunit: ACICU_02959.
9) Fumarate <=> (S)-Malate. (S)-Malate <=> Fumarate + H2O (R01082, EC 4.2.1.2). Catalysed by fumarate hydratase, class I: ACICU_00491; fumarate hydratase, class II: ACICU_02112.
10) (S)-Malate <=> Oxaloacetate. (S)-Malate + NAD+ <=> Oxaloacetate + NADH + H+ (R00342, EC 1.1.1.37). Catalysed by malate dehydrogenase: ACICU_03222. Alternatively: (S)-Malate + Quinone <=> Oxaloacetate + Hydroquinone (R00361, EC 1.1.5.4). Catalysed by malate dehydrogenase (quinone): ACICU_00887.

Reaction sequence 4 (genes listed for only part of it):
1) GTP <=> Formamidopyrimidine nucleoside triphosphate. GTP + H2O <=> Formamidopyrimidine nucleoside triphosphate (R00428, EC 3.5.4.16). Catalysed by GTP cyclohydrolase IA: ACICU_02562.
2) Formamidopyrimidine nucleoside triphosphate <=> 2,5-Diaminopyrimidine nucleoside triphosphate. Formamidopyrimidine nucleoside triphosphate + H2O <=> 2,5-Diaminopyrimidine nucleoside triphosphate + Formate (R05046, EC 3.5.4.16). Catalysed by GTP cyclohydrolase IA: ACICU_02562.
3) 2,5-Diaminopyrimidine nucleoside triphosphate <=> 2,5-Diamino-6-(5'-triphosphoryl-3',4'-trihydroxy-2'-oxopentyl)-amino-4-oxopyrimidine (R05048, EC 3.5.4.16). Catalysed by GTP cyclohydrolase IA: ACICU_02562.
4) 2,5-Diamino-6-(5'-triphosphoryl-3',4'-trihydroxy-2'-oxopentyl)-amino-4-oxopyrimidine <=> 7,8-Dihydroneopterin 3'-triphosphate. 7,8-Dihydroneopterin 3'-triphosphate + H2O <=> 2,5-Diamino-6-(5'-triphosphoryl-3',4'-trihydroxy-2'-oxopentyl)-amino-4-oxopyrimidine (R04639, EC 3.5.4.16). Catalysed by GTP cyclohydrolase IA: ACICU_02562.
5) 7,8-Dihydroneopterin 3'-triphosphate <=> Dihydroneopterin phosphate. Reaction R04638. No gene is listed for this step.
6) Dihydroneopterin phosphate <=> 7,8-Dihydroneopterin. Reaction R04621. No gene is listed for this step.
  Alternative to steps 5-6: 7,8-Dihydroneopterin 3'-triphosphate <=> 7,8-Dihydroneopterin. 7,8-Dihydroneopterin 3'-triphosphate + 3 H2O <=> 7,8-Dihydroneopterin + 3 Orthophosphate (R04620, EC 3.1.3.1). Catalysed by alkaline phosphatase D: ACICU_02920.
7) 7,8-Dihydroneopterin <=> 6-(Hydroxymethyl)-7,8-dihydropterin. 7,8-Dihydroneopterin <=> Glycolaldehyde + 6-(Hydroxymethyl)-7,8-dihydropterin (R03504, EC 4.1.2.25). Catalysed by 7,8-dihydroneopterin aldolase/epimerase/oxygenase: ACICU_02343.
8) 6-(Hydroxymethyl)-7,8-dihydropterin <=> 6-Hydroxymethyl-7,8-dihydropterin diphosphate. ATP + 6-(Hydroxymethyl)-7,8-dihydropterin <=> AMP + 6-Hydroxymethyl-7,8-dihydropterin diphosphate (R03503, EC 2.7.6.3). Catalysed by 2-amino-4-hydroxy-6-hydroxymethyldihydropteridine diphosphokinase: ACICU_00588, ACICU_02342.
9) From the product of step 7: 6-(Hydroxymethyl)-7,8-dihydropterin <=> Dihydropteroate. 6-(Hydroxymethyl)-7,8-dihydropterin + 4-Aminobenzoate <=> Dihydropteroate + H2O (R03066, EC 2.5.1.15). Catalysed by dihydropteroate synthase: ACICU_02923; dihydropteroate synthase type 1: ACICU_00228.
10) From the product of step 8: 6-Hydroxymethyl-7,8-dihydropterin diphosphate <=> Dihydropteroate. 6-Hydroxymethyl-7,8-dihydropterin diphosphate + 4-Aminobenzoate <=> Diphosphate + Dihydropteroate (R03067, EC 2.5.1.15). Catalysed by dihydropteroate synthase: ACICU_02923; dihydropteroate synthase type 1: ACICU_00228.
11) Dihydropteroate <=> Dihydrofolate. ATP + Dihydropteroate + L-Glutamate <=> ADP + Orthophosphate + Dihydrofolate (R02237, EC 6.3.2.12, 6.3.2.17). Catalysed by dihydrofolate synthase / folylpolyglutamate synthase: ACICU_03115.
12) Dihydrofolate <=> Tetrahydrofolate. Tetrahydrofolate + NAD+ <=> Dihydrofolate + NADH + H+ (R00936, EC 1.5.1.3). Catalysed by dihydrofolate reductase: ACICU_00467. Alternatively: Tetrahydrofolate + NADP+ <=> Dihydrofolate + NADPH + H+ (R00939, EC 1.5.1.3). Catalysed by dihydrofolate reductase: ACICU_00467.

Reaction sequence 5:
1) 5-Phospho-alpha-D-ribose 1-diphosphate + L-Glutamine <=> 5-Phosphoribosylamine. 5-Phosphoribosylamine + Diphosphate + L-Glutamate <=> L-Glutamine + 5-Phospho-alpha-D-ribose 1-diphosphate + H2O (R01072, EC 2.4.2.14). Catalysed by amidophosphoribosyltransferase: ACICU_02452.
2) 5-Phosphoribosylamine <=> 5'-Phosphoribosylglycinamide. ATP + 5-Phosphoribosylamine + Glycine <=> ADP + Orthophosphate + 5'-Phosphoribosylglycinamide (R04144, EC 6.3.4.13). Catalysed by phosphoribosylamine---glycine ligase: ACICU_02390.
3) 5'-Phosphoribosylglycinamide <=> 5'-Phosphoribosyl-N-formylglycinamide. 10-Formyltetrahydrofolate + 5'-Phosphoribosylglycinamide <=> Tetrahydrofolate + 5'-Phosphoribosyl-N-formylglycinamide (R04325, EC 2.1.2.2). Catalysed by phosphoribosylglycinamide formyltransferase 1: ACICU_02850. Alternatively: Formate + ATP + 5'-Phosphoribosylglycinamide <=> ADP + Orthophosphate + 5'-Phosphoribosyl-N-formylglycinamide (R06974, EC 6.3.1.21). Catalysed by phosphoribosylglycinamide formyltransferase 2: ACICU_01513.
4) 5'-Phosphoribosyl-N-formylglycinamide <=> 2-(Formamido)-N1-(5'-phosphoribosyl)acetamidine. ATP + 5'-Phosphoribosyl-N-formylglycinamide + L-Glutamine + H2O <=> ADP + Orthophosphate + 2-(Formamido)-N1-(5'-phosphoribosyl)acetamidine + L-Glutamate (R04463, EC 6.3.5.3). Catalysed by phosphoribosylformylglycinamidine synthase: ACICU_02827.
5) 2-(Formamido)-N1-(5'-phosphoribosyl)acetamidine <=> Aminoimidazole ribotide. ATP + 2-(Formamido)-N1-(5'-phosphoribosyl)acetamidine <=> ADP + Orthophosphate + Aminoimidazole ribotide (R04208, EC 6.3.3.1). Catalysed by phosphoribosylformylglycinamidine cyclo-ligase: ACICU_02849.
6) Aminoimidazole ribotide <=> 5-Carboxyamino-1-(5-phospho-D-ribosyl)imidazole. ATP + Aminoimidazole ribotide + HCO3- <=> ADP + Orthophosphate + 5-Carboxyamino-1-(5-phospho-D-ribosyl)imidazole (R07404, EC 6.3.4.18). Catalysed by 5-(carboxyamino)imidazole ribonucleotide synthase: ACICU_00026.
7) 5-Carboxyamino-1-(5-phospho-D-ribosyl)imidazole <=> 1-(5-Phospho-D-ribosyl)-5-amino-4-imidazolecarboxylate (R07405, EC 5.4.99.18). Catalysed by 5-(carboxyamino)imidazole ribonucleotide mutase: ACICU_00025.

Name of this pathway: Metabolic pathways - Acinetobacter baumannii ACICU
KEGG pathway abc01100
Class: Pathway map
